Sinorhizobium_meliloti_1021_SEED_model (Unsaif/metabolic_modelling_advancements): Benzoate degradation
Organism: Sinorhizobium meliloti 1021
7 reactions and 9 genes.
The model file names no subsystems; reactions are grouped by the subsystem or pathway that their identifiers have in BiGG, VMH, KEGG or MetaCyc, so a group may be only a fragment of its pathway.

1. 4-Carboxymuconolactone carboxy-lyase, EC 4.1.1.44
   H+ + 4-Carboxymuconolactone => 3-oxoadipate-enol-lactone + CO2  (cytosol_0)
   Genes: smb20578

2. 4-Carboxymethylbut-3-en-4-olide enol-lactonohydrolase, EC 3.1.1.24
   3-oxoadipate-enol-lactone + H2O => 3-Oxoadipate + H+  (cytosol_0)
   Genes: smb20579

3. Succinyl-CoA:3-oxoadipate CoA-transferase, EC 2.8.3.6
   Succinyl-CoA + 3-Oxoadipate <=> Succinate + 3-Oxoadipyl-CoA  (cytosol_0)
   Genes: smb20587 and smb20588

4. Protocatechuate:oxygen 3,4-oxidoreductase (decyclizing), EC 1.13.11.3
   Protocatechuate + O2 => 2 H+ + 3-Carboxy-cis,cis-muconate  (cytosol_0)
   Genes: smb20577 and smb20576

5. 2-Carboxy-2,5-dihydro-5-oxofuran-2-acetate lyase (decyclizing), EC 5.5.1.2
   4-Carboxymuconolactone <=> H+ + 3-Carboxy-cis,cis-muconate  (cytosol_0)
   Genes: smb20575

6. 4-oxalocrotonate tautomerase, EC 5.3.2.-
   2-Hydroxymuconate => 4-Oxalocrotonate  (cytosol_0)
   Genes: smb20209

7. (S)-3-Hydroxybutanoyl-CoA:NADP+ oxidoreductase, EC 1.1.1.157
   (S)-3-Hydroxybutyryl-CoA + NADP <=> H+ + Acetoacetyl-CoA + NADPH  (cytosol_0)
   Genes: smc00727

Genes: smb20578, smb20577, smb20576, smb20575, smb20209, smc00727, smb20579, smb20587, smb20588